B_stercoris (behzadk/ParaGEM): Fatty acid activation
Organism: an organism or community that the file does not name
3 reactions and 2 genes.
The model file names no subsystems; reactions are grouped by the subsystem or pathway that their identifiers have in BiGG, VMH, KEGG or MetaCyc, so a group may be only a fragment of its pathway.

1. Fatty acid  CoA ligase  hexadecanoate, EC 6.2.1.3
   ATP + Coenzyme A + Hexadecanoate (n-C16:0) => AMP + Palmitoyl-CoA (n-C16:0CoA) + Diphosphate  (cytosol)
   Genes: EPH21651_1 or EPH21806_1

2. Fatty acid  CoA ligase  hexadecenoate
   ATP + Coenzyme A + Hexadecenoate (n-C16:1) => AMP + Hexadecenoyl-CoA (n-C16:1CoA) + Diphosphate  (cytosol)
   Genes: EPH21806_1

3. Fatty acid  CoA ligase  octadecenoate
   ATP + Coenzyme A + Octadecenoate (n-C18:1) => AMP + Octadecenoyl-CoA (n-C18:1CoA) + Diphosphate  (cytosol)
   Genes: EPH21806_1